Cardiolipin Biosynthesis CL(15:0/i-15:0/i-19:0/i-21:0) (SMP0301099)

Organism: Mus musculus
Category: Metabolite Pathway / Metabolic

Summary:
Cardiolipin (CL) is an important component of the inner mitochondrial membrane where it constitutes about 20% of the total lipid composition. It is essential for the optimal function of numerous enzymes that are involved in mitochondrial energy metabolism (Wikipedia). Cardiolipin biosynthesis occurs mainly in the mitochondria, but there also exists an alternative synthesis route for CDP-diacylglycerol that takes place in the endoplasmic reticulum. This second route may supplement this pathway. All membrane-localized enzymes are coloured dark green in the image. First, dihydroxyacetone phosphate (or glycerone phosphate) from glycolysis is used by the cytosolic enzyme glycerol-3-phosphate dehydrogenase [NAD(+)] to synthesize sn-glycerol 3-phosphate. Second, the mitochondrial outer membrane enzyme glycerol-3-phosphate acyltransferase esterifies an acyl-group to the sn-1 position of sn-glycerol 3-phosphate to form 1-acyl-sn-glycerol 3-phosphate (lysophosphatidic acid or LPA). Third, the enzyme 1-acyl-sn-glycerol-3-phosphate acyltransferase converts LPA into phosphatidic acid (PA or 1,2-diacyl-sn-glycerol 3-phosphate) by esterifying an acyl-group to the sn-2 position of the glycerol backbone. PA is then transferred to the inner mitochondrial membrane to continue cardiolipin synthesis. Fourth, magnesium-dependent phosphatidate cytidylyltransferase catalyzes the conversion of PA into CDP-diacylglycerol. Fifth, CDP-diacylglycerol--glycerol-3-phosphate 3-phosphatidyltransferase synthesizes phosphatidylglycerophosphate (PGP). Sixth, phosphatidylglycerophosphatase and protein-tyrosine phosphatase dephosphorylates PGP to form phosphatidylglycerol (PG). Last, cardiolipin synthase catalyzes the synthesis of cardiolipin by transferring a phosphatidyl group from a second CDP-diacylglycerol to PG. It requires a divalent metal cation cofactor.

References:
PMID 3027100, PMID 3755721, PMID 3015943, PMID 1721057, PMID 16682971, PMID 16141072